A KEGG organism pathway
Organism: Clostridium botulinum BKT015925 (Prokaryotes > Bacteria > Clostridia > Clostridium)
Projected from a reference pathway through KEGG orthologs, so not all of it need apply to this organism.

## Reaction sequence 1
1. D-Fructose 6-phosphate + D-Glyceraldehyde 3-phosphate <=> D-Erythrose 4-phosphate + D-Xylulose 5-phosphate (R01067, EC 2.2.1.1). Catalysed by transketolase: CbC4_0418, CbC4_0419.
2. D-Erythrose 4-phosphate + D-Fructose 6-phosphate <=> Sedoheptulose 7-phosphate + D-Glyceraldehyde 3-phosphate. Sedoheptulose 7-phosphate + D-Glyceraldehyde 3-phosphate <=> D-Erythrose 4-phosphate + D-Fructose 6-phosphate (R08575, EC 2.2.1.2). Catalysed by transaldolase: CbC4_2465.
3. Sedoheptulose 7-phosphate + D-Glyceraldehyde 3-phosphate <=> D-Ribose 5-phosphate + D-Xylulose 5-phosphate (R01641, EC 2.2.1.1). Catalysed by transketolase: CbC4_0418, CbC4_0419.
4. D-Xylulose 5-phosphate <=> D-Ribulose 5-phosphate. D-Ribulose 5-phosphate <=> D-Xylulose 5-phosphate (R01529, EC 5.1.3.1). Catalysed by ribulose-phosphate 3-epimerase: CbC4_1494.
5. D-Ribulose 5-phosphate <=> D-Ribose 5-phosphate. D-Ribose 5-phosphate <=> D-Ribulose 5-phosphate (R01056, EC 5.3.1.6). Catalysed by ribose 5-phosphate isomerase B: rpiB (CbC4_2276).

## Reaction sequence 2
1. Acetyl-CoA <=> Acetyl phosphate. Acetyl-CoA + Orthophosphate <=> CoA + Acetyl phosphate (R00230, EC 2.3.1.8). Catalysed by phosphate acetyltransferase: eutD (CbC4_1483); putative phosphotransacetylase: CbC4_1725.
2. Acetyl phosphate <=> Acetate. ATP + Acetate <=> ADP + Acetyl phosphate (R00315, EC 2.7.2.1). Catalysed by acetate kinase: ackA (CbC4_1482).

## Reaction sequence 3 (genes listed for only part of it)
1. CO2 + D-Ribulose 1,5-bisphosphate <=> 3-Phospho-D-glycerate. Reaction R00024. No gene is listed for this step.
2. 3-Phospho-D-glycerate <=> 3-Phospho-D-glyceroyl phosphate. ATP + 3-Phospho-D-glycerate <=> ADP + 3-Phospho-D-glyceroyl phosphate (R01512, EC 2.7.2.3). Catalysed by phosphoglycerate kinase: pgk (CbC4_0572).
3. 3-Phospho-D-glyceroyl phosphate <=> D-Glyceraldehyde 3-phosphate. D-Glyceraldehyde 3-phosphate + Orthophosphate + NAD+ <=> 3-Phospho-D-glyceroyl phosphate + NADH + H+ (R01061, EC 1.2.1.12). Catalysed by glyceraldehyde 3-phosphate dehydrogenase (phosphorylating): CbC4_0566.
4. D-Glyceraldehyde 3-phosphate <=> Glycerone phosphate (R01015, EC 5.3.1.1). Catalysed by triosephosphate isomerase (TIM): tpiA (CbC4_0573).
5. D-Glyceraldehyde 3-phosphate + Glycerone phosphate <=> D-Fructose 1,6-bisphosphate. D-Fructose 1,6-bisphosphate <=> Glycerone phosphate + D-Glyceraldehyde 3-phosphate (R01068, EC 4.1.2.13). Catalysed by fructose-bisphosphate aldolase, class II: CbC4_0542, CbC4_1952.
6. D-Fructose 1,6-bisphosphate <=> D-Fructose 6-phosphate. D-Fructose 1,6-bisphosphate + H2O <=> D-Fructose 6-phosphate + Orthophosphate (R00762, EC 3.1.3.11). Catalysed by fructose-1,6-bisphosphatase II: glpX (CbC4_0838); fructose-1,6-bisphosphatase III: CbC4_0689.
7. D-Fructose 6-phosphate + D-Glyceraldehyde 3-phosphate <=> D-Erythrose 4-phosphate + D-Xylulose 5-phosphate. Reaction R01067 (CbC4_0418, CbC4_0419), as in step 1 of reaction sequence 1.
8. D-Erythrose 4-phosphate + Glycerone phosphate <=> Sedoheptulose 1,7-bisphosphate. Sedoheptulose 1,7-bisphosphate <=> Glycerone phosphate + D-Erythrose 4-phosphate (R01829, EC 4.1.2.13). Catalysed by fructose-bisphosphate aldolase, class II: CbC4_0542, CbC4_1952.
9. From the product of step 7: D-Erythrose 4-phosphate + D-Fructose 6-phosphate <=> Sedoheptulose 7-phosphate + D-Glyceraldehyde 3-phosphate. Reaction R08575 (CbC4_2465), as in step 2 of reaction sequence 1.
10. From the product of step 8: Sedoheptulose 1,7-bisphosphate <=> Sedoheptulose 7-phosphate. Reaction R01845. No gene is listed for this step.
11. Sedoheptulose 7-phosphate + D-Glyceraldehyde 3-phosphate <=> D-Ribose 5-phosphate + D-Xylulose 5-phosphate. Reaction R01641 (CbC4_0418, CbC4_0419), as in step 3 of reaction sequence 1.
12. D-Ribose 5-phosphate <=> D-Ribulose 5-phosphate. Reaction R01056 (rpiB), as in step 5 of reaction sequence 1.
13. From the product of step 11: D-Xylulose 5-phosphate <=> D-Ribulose 5-phosphate. Reaction R01529 (CbC4_1494), as in step 4 of reaction sequence 1.
14. D-Ribulose 5-phosphate <=> D-Ribulose 1,5-bisphosphate. Reaction R01523. No gene is listed for this step.

## Reaction sequence 4 (genes listed for only part of it)
1. beta-D-Glucose 6-phosphate <=> D-Glucono-1,5-lactone 6-phosphate. Reaction R02736 or R10907. No gene is listed for this step.
2. D-Glucono-1,5-lactone 6-phosphate <=> 6-Phospho-D-gluconate. Reaction R02035. No gene is listed for this step.
3. 6-Phospho-D-gluconate <=> D-Ribulose 5-phosphate. Reaction R01528 or R10221. No gene is listed for this step.
4. D-Ribulose 5-phosphate <=> D-Xylulose 5-phosphate. Reaction R01529 (CbC4_1494), as in step 4 of reaction sequence 1.
5. From the product of step 3: D-Ribulose 5-phosphate <=> D-Ribose 5-phosphate. Reaction R01056 (rpiB), as in step 5 of reaction sequence 1.
6. D-Ribose 5-phosphate + D-Xylulose 5-phosphate <=> Sedoheptulose 7-phosphate + D-Glyceraldehyde 3-phosphate. Reaction R01641 (CbC4_0418, CbC4_0419), as in step 3 of reaction sequence 1.
7. Sedoheptulose 7-phosphate + D-Glyceraldehyde 3-phosphate <=> D-Erythrose 4-phosphate + D-Fructose 6-phosphate. Reaction R08575 (CbC4_2465), as in step 2 of reaction sequence 1.
8. D-Erythrose 4-phosphate + D-Xylulose 5-phosphate <=> D-Fructose 6-phosphate + D-Glyceraldehyde 3-phosphate. Reaction R01067 (CbC4_0418, CbC4_0419), as in step 1 of reaction sequence 1.
9. D-Fructose 6-phosphate <=> alpha-D-Glucose 6-phosphate. alpha-D-Glucose 6-phosphate <=> D-Fructose 6-phosphate (R13199, EC 5.3.1.9). Catalysed by glucose-6-phosphate isomerase: pgi (CbC4_2195).
10. alpha-D-Glucose 6-phosphate <=> beta-D-Glucose 6-phosphate (R02739, EC 5.3.1.9). Catalysed by glucose-6-phosphate isomerase: pgi.

## Reaction sequence 5 (genes listed for only part of it)
1. D-Gluconic acid <=> 2-Dehydro-3-deoxy-D-gluconate. Reaction R01538. No gene is listed for this step.
2. 2-Dehydro-3-deoxy-D-gluconate <=> 2-Dehydro-3-deoxy-6-phospho-D-gluconate. ATP + 2-Dehydro-3-deoxy-D-gluconate <=> ADP + 2-Dehydro-3-deoxy-6-phospho-D-gluconate (R01541, EC 2.7.1.45). Catalysed by 2-dehydro-3-deoxygluconokinase: CbC4_0770.
3. 2-Dehydro-3-deoxy-6-phospho-D-gluconate <=> D-Glyceraldehyde 3-phosphate + Pyruvate (R05605, EC 4.1.2.14). Catalysed by 2-dehydro-3-deoxyphosphogluconate aldolase / (4S)-4-hydroxy-2-oxoglutarate aldolase: CbC4_0769.
4. D-Glyceraldehyde 3-phosphate <=> 3-Phospho-D-glyceroyl phosphate. Reaction R01061 (CbC4_0566), as in step 3 of reaction sequence 3.
5. 3-Phospho-D-glyceroyl phosphate <=> 3-Phospho-D-glycerate. Reaction R01512 (pgk), as in step 2 of reaction sequence 3.

## Further reactions
  Acetyl-CoA <=> Malonyl-CoA. ATP + Acetyl-CoA + HCO3- <=> ADP + Orthophosphate + Malonyl-CoA (R00742, EC 6.4.1.2). Catalysed by acetyl-CoA carboxylase, biotin carboxylase subunit: accC (CbC4_0053), CbC4_1980; acetyl-CoA carboxylase carboxyl transferase subunit alpha: accA (CbC4_0055); acetyl-CoA carboxylase carboxyl transferase subunit beta: accD (CbC4_0054); acetyl-CoA carboxylase biotin carboxyl carrier protein: CbC4_0051, CbC4_1981.
  (S)-Methylmalonyl-CoA <=> (R)-Methylmalonyl-CoA. (R)-Methylmalonyl-CoA <=> (S)-Methylmalonyl-CoA (R02765, EC 5.1.99.1). Catalysed by methylmalonyl-CoA/ethylmalonyl-CoA epimerase: CbC4_1685.
  Fumarate <=> (S)-Malate. (S)-Malate <=> Fumarate + H2O (R01082, EC 4.2.1.2). Catalysed by fumarate hydratase subunit alpha: CbC4_0629; fumarate hydratase subunit beta: CbC4_0630.
  Acetoacetyl-CoA <=> Acetyl-CoA. 2 Acetyl-CoA <=> CoA + Acetoacetyl-CoA (R00238, EC 2.3.1.9). Catalysed by acetyl-CoA C-acetyltransferase: CbC4_1347, CbC4_2271, CbC4_2339.
  Acetaldehyde <=> Acetyl-CoA. Acetaldehyde + CoA + NAD+ <=> Acetyl-CoA + NADH + H+ (R00228, EC 1.2.1.10). Catalysed by acetaldehyde dehydrogenase (acetylating): CbC4_1726.
  Acetyl-CoA <=> Pyruvate. 2 Reduced ferredoxin + Acetyl-CoA + CO2 + 2 H+ <=> 2 Oxidized ferredoxin + Pyruvate + CoA (R01196, EC 1.2.7.1). Catalysed by pyruvate-ferredoxin/flavodoxin oxidoreductase: nifJ (CbC4_1075).
  Acetyl-CoA <=> Pyruvate. Pyruvate + CoA + Oxidized flavodoxin <=> Acetyl-CoA + CO2 + Reduced flavodoxin (R10866, EC 1.2.8.1). Catalysed by pyruvate-ferredoxin/flavodoxin oxidoreductase: nifJ.
  Pyruvate <=> Oxaloacetate. ATP + Pyruvate + HCO3- <=> ADP + Orthophosphate + Oxaloacetate (R00344, EC 6.4.1.1). Catalysed by pyruvate carboxylase: CbC4_2394.
  (2S)-Ethylmalonyl-CoA <=> (2R)-Ethylmalonyl-CoA (R09979, EC 5.1.99.1). Catalysed by methylmalonyl-CoA/ethylmalonyl-CoA epimerase: CbC4_1685.
  Oxaloacetate + Acetyl-CoA <=> Citrate. Citrate + CoA <=> Acetyl-CoA + H2O + Oxaloacetate (R00351, EC 2.3.3.5). Catalysed by 2-methylcitrate synthase: CbC4_1978.
  2-Oxoglutarate <=> L-Glutamate. L-Glutamate + NADP+ + H2O <=> 2-Oxoglutarate + Ammonia + NADPH + H+ (R00248, EC 1.4.1.13, 1.4.1.4). Catalysed by glutamate dehydrogenase (NADP+): CbC4_1871; glutamate synthase (NADPH) small chain: CbC4_2213.
  Glycine <=> L-Serine. 5,10-Methylenetetrahydrofolate + Glycine + H2O <=> Tetrahydrofolate + L-Serine (R00945, EC 2.1.2.1). Catalysed by glycine hydroxymethyltransferase: glyA (CbC4_1074).
  D-Glycerate <=> 2-Phospho-D-glycerate. D-Glycerate + ATP <=> 2-Phospho-D-glycerate + ADP (R08572, EC 2.7.1.165). Catalysed by glycerate 2-kinase: CbC4_0111.
  2-Phospho-D-glycerate <=> Phosphoenolpyruvate. 2-Phospho-D-glycerate <=> Phosphoenolpyruvate + H2O (R00658, EC 4.2.1.11). Catalysed by enolase 1/2/3: eno (CbC4_0575).
  (3S)-3-Hydroxyadipyl-CoA <=> 3-Oxoadipyl-CoA. (3S)-3-Hydroxyadipyl-CoA + NAD+ <=> 3-Oxoadipyl-CoA + NADH + H+ (R06941, EC 1.1.1.157). Catalysed by 3-hydroxybutyryl-CoA dehydrogenase: bhbD (CbC4_2217), CbC4_2340.
  CO2 <=> CO. CO + H2O + 2 Oxidized ferredoxin <=> CO2 + 2 Reduced ferredoxin + 2 H+ (R07157, EC 1.2.7.4). Catalysed by anaerobic carbon-monoxide dehydrogenase catalytic subunit: cooS (CbC4_2402).
  Formate + Tetrahydrofolate <=> 10-Formyltetrahydrofolate. Tetrahydrofolate + Formate + ATP <=> ADP + Orthophosphate + 10-Formyltetrahydrofolate (R00943, EC 6.3.4.3). Catalysed by formate--tetrahydrofolate ligase: CbC4_0166.
  10-Formyltetrahydrofolate <=> 5,10-Methenyltetrahydrofolate. 5,10-Methenyltetrahydrofolate + H2O <=> 10-Formyltetrahydrofolate + H+ (R01655, EC 3.5.4.9). Catalysed by methylenetetrahydrofolate dehydrogenase (NADP+) / methenyltetrahydrofolate cyclohydrolase: CbC4_1257.
  5,10-Methenyltetrahydrofolate <=> 5,10-Methylenetetrahydrofolate. 5,10-Methylenetetrahydrofolate + NADP+ <=> 5,10-Methenyltetrahydrofolate + NADPH (R01220, EC 1.5.1.5). Catalysed by methylenetetrahydrofolate dehydrogenase (NADP+) / methenyltetrahydrofolate cyclohydrolase: CbC4_1257.
  (2R)-O-Phospho-3-sulfolactate <=> (2R)-3-Sulfolactate. (2R)-O-Phospho-3-sulfolactate + H2O <=> (2R)-3-Sulfolactate + Orthophosphate (R05789, EC 3.1.3.71). Catalysed by 2-phosphosulfolactate phosphatase: CbC4_2352.
  L-Aspartate <=> 4-Phospho-L-aspartate. ATP + L-Aspartate <=> ADP + 4-Phospho-L-aspartate (R00480, EC 2.7.2.4). Catalysed by aspartate kinase: CbC4_1436, CbC4_1936.
  4-Phospho-L-aspartate <=> L-Aspartate 4-semialdehyde. L-Aspartate 4-semialdehyde + Orthophosphate + NADP+ <=> 4-Phospho-L-aspartate + NADPH + H+ (R02291, EC 1.2.1.11). Catalysed by aspartate-semialdehyde dehydrogenase: CbC4_0933.
  Ascorbate <=> L-Ascorbate 6-phosphate. Protein N(pi)-phospho-L-histidine + Ascorbate <=> Protein histidine + L-Ascorbate 6-phosphate (R07671, EC 2.7.1.194). Catalysed by ascorbate PTS system EIIA or EIIAB component: CbC4_0602; ascorbate PTS system EIIB component: CbC4_0613.
  L-Ribulose 5-phosphate <=> D-Xylulose 5-phosphate (R05850, EC 5.1.3.4). Catalysed by L-ribulose-5-phosphate 4-epimerase: CbC4_0862.
  D-Fructose 6-phosphate <=> D-Fructose 1,6-bisphosphate. ATP + D-Fructose 6-phosphate <=> ADP + D-Fructose 1,6-bisphosphate (R00756, EC 2.7.1.11). Catalysed by 6-phosphofructokinase 1: CbC4_0446.
  Pyruvate <=> Phosphoenolpyruvate. ATP + Pyruvate <=> ADP + Phosphoenolpyruvate (R00200, EC 2.7.1.40). Catalysed by pyruvate kinase: CbC4_0447.
  Pyruvate <=> Acetyl-CoA. Acetyl-CoA + Formate <=> CoA + Pyruvate (R00212, EC 2.3.1.54). Catalysed by formate C-acetyltransferase: pflB (CbC4_1793).
  (S)-3-Hydroxybutanoyl-CoA <=> Acetoacetyl-CoA. (S)-3-Hydroxybutanoyl-CoA + NADP+ <=> Acetoacetyl-CoA + NADPH + H+ (R01976, EC 1.1.1.157). Catalysed by 3-hydroxybutyryl-CoA dehydrogenase: bhbD, CbC4_2340.
  L-Glutamate <=> L-Glutamine. 2 L-Glutamate + NADP+ <=> L-Glutamine + 2-Oxoglutarate + NADPH + H+ (R00114, EC 1.4.1.13). Catalysed by glutamate synthase (NADPH) small chain: CbC4_2213.
  L-Glutamate <=> L-Glutamyl-tRNA(Glu). tRNA(Glu) + L-Glutamate + ATP <=> L-Glutamyl-tRNA(Glu) + Diphosphate + AMP (R05578, EC 6.1.1.17). Catalysed by glutamyl-tRNA synthetase: gltX (CbC4_0799).
  L-Glutamyl-tRNA(Glu) <=> (S)-4-Amino-5-oxopentanoate. L-Glutamyl-tRNA(Glu) + NADPH + H+ <=> (S)-4-Amino-5-oxopentanoate + tRNA(Glu) + NADP+ (R04109, EC 1.2.1.70). Catalysed by glutamyl-tRNA reductase: hemA (CbC4_2014).
  (S)-4-Amino-5-oxopentanoate <=> 5-Aminolevulinate. 5-Aminolevulinate <=> (S)-4-Amino-5-oxopentanoate (R02272, EC 5.4.3.8). Catalysed by glutamate-1-semialdehyde 2,1-aminomutase: hemL (CbC4_2009).
  5-Aminolevulinate <=> Porphobilinogen. 2 5-Aminolevulinate <=> Porphobilinogen + 2 H2O (R00036, EC 4.2.1.24). Catalysed by porphobilinogen synthase: hemB (CbC4_2010).
  Porphobilinogen <=> Hydroxymethylbilane. 4 Porphobilinogen + H2O <=> Hydroxymethylbilane + 4 Ammonia (R00084, EC 2.5.1.61). Catalysed by hydroxymethylbilane synthase: hemC (CbC4_2012).
  Hydroxymethylbilane <=> Uroporphyrinogen III. Hydroxymethylbilane <=> Uroporphyrinogen III + H2O (R03165, EC 4.2.1.75). Catalysed by uroporphyrinogen III methyltransferase / synthase: CbC4_2011.
  Uroporphyrinogen III <=> Precorrin 2. 2 S-Adenosyl-L-methionine + Uroporphyrinogen III <=> 2 S-Adenosyl-L-homocysteine + Precorrin 2 (R03194, EC 2.1.1.107). Catalysed by uroporphyrinogen III methyltransferase / synthase: CbC4_2011.
  Isocitrate <=> 2-Oxoglutarate. Isocitrate + NAD+ <=> 2-Oxoglutarate + CO2 + NADH + H+ (R00709, EC 1.1.1.41). Catalysed by isocitrate dehydrogenase (NAD+): CbC4_1895.
  3-Phospho-D-glycerate <=> 3-Phosphonooxypyruvate. 3-Phospho-D-glycerate + NAD+ <=> 3-Phosphonooxypyruvate + NADH + H+ (R01513, EC 1.1.1.95). Catalysed by D-3-phosphoglycerate dehydrogenase / 2-oxoglutarate reductase: CbC4_2452.
  Glycerone phosphate <=> Methylglyoxal. Glycerone phosphate <=> Methylglyoxal + Orthophosphate (R01016, EC 4.2.3.3). Catalysed by methylglyoxal synthase: mgsA (CbC4_0882).
  D-Ribose 5-phosphate <=> 5-Phospho-alpha-D-ribose 1-diphosphate. ATP + D-Ribose 5-phosphate <=> AMP + 5-Phospho-alpha-D-ribose 1-diphosphate (R01049, EC 2.7.6.1). Catalysed by ribose-phosphate pyrophosphokinase: CbC4_0145.
  L-Serine <=> O-Acetyl-L-serine. L-Serine + Acetyl-CoA <=> O-Acetyl-L-serine + CoA (R00586, EC 2.3.1.30). Catalysed by serine O-acetyltransferase: CbC4_0553.
  Hydrogen sulfide + O-Acetyl-L-serine <=> Acetate + L-Cysteine. O-Acetyl-L-serine + Hydrogen sulfide <=> L-Cysteine + Acetate (R00897, EC 2.5.1.47). Catalysed by cysteine synthase: cysK (CbC4_2304).
  L-Serine <=> 5,10-Methylenetetrahydromethanopterin. L-Serine + 5,6,7,8-Tetrahydromethanopterin <=> 5,10-Methylenetetrahydromethanopterin + Glycine + H2O (R09099, EC 2.1.2.1). Catalysed by glycine hydroxymethyltransferase: glyA.
  2-Phospho-D-glycerate <=> 3-Phospho-D-glycerate (R01518, EC 5.4.2.12). Catalysed by 2,3-bisphosphoglycerate-independent phosphoglycerate mutase: gpmI (CbC4_0574).
  alpha-D-Glucose 6-phosphate <=> beta-D-Fructose 6-phosphate (R02740, EC 5.3.1.9). Catalysed by glucose-6-phosphate isomerase: pgi.
  2-Dehydro-3-deoxy-D-gluconate <=> (4S)-4,6-Dihydroxy-2,5-dioxohexanoate. 2-Dehydro-3-deoxy-D-gluconate + NAD+ <=> (4S)-4,6-Dihydroxy-2,5-dioxohexanoate + NADH + H+ (R01542, EC 1.1.1.127). Catalysed by 2-dehydro-3-deoxy-D-gluconate 5-dehydrogenase: CbC4_0768.
  L-Aspartate 4-semialdehyde <=> (2S,4S)-4-Hydroxy-2,3,4,5-tetrahydrodipicolinate. L-Aspartate 4-semialdehyde + Pyruvate <=> (2S,4S)-4-Hydroxy-2,3,4,5-tetrahydrodipicolinate + H2O (R10147, EC 4.3.3.7). Catalysed by 4-hydroxy-tetrahydrodipicolinate synthase: dapA (CbC4_0932).
  L-2,4-Diaminobutanoate <=> 1,3-Diaminopropane. L-2,4-Diaminobutanoate <=> 1,3-Diaminopropane + CO2 (R07650, EC 4.1.1.86). Catalysed by L-2,4-diaminobutyrate decarboxylase: CbC4_0484.
  Ammonia <=> L-Glutamine. ATP + L-Glutamate + Ammonia <=> ADP + Orthophosphate + L-Glutamine (R00253, EC 6.3.1.2). Catalysed by glutamine synthetase: CbC4_2390.
  3'-Phosphoadenylyl sulfate <=> Adenylyl sulfate. 3'-Phosphoadenylyl sulfate + H2O <=> Adenylyl sulfate + Orthophosphate (R00508, EC 3.1.3.7). Catalysed by bifunctional oligoribonuclease and PAP phosphatase NrnA: CbC4_1442.
  D-Glucose 1-phosphate <=> UDP-glucose. UTP + D-Glucose 1-phosphate <=> Diphosphate + UDP-glucose (R00289, EC 2.7.7.9). Catalysed by UTP--glucose-1-phosphate uridylyltransferase: galU (CbC4_0721), CbC4_0990.
  UDP-glucose <=> UDP-glucuronate. UDP-glucose + H2O + 2 NAD+ <=> UDP-glucuronate + 2 NADH + 2 H+ (R00286, EC 1.1.1.22). Catalysed by UDPglucose 6-dehydrogenase: CbC4_0717.
  D-Fructose 1-phosphate <=> Glycerone phosphate. D-Fructose 1-phosphate <=> Glycerone phosphate + D-Glyceraldehyde (R02568, EC 4.1.2.13). Catalysed by fructose-bisphosphate aldolase, class II: CbC4_0542, CbC4_1952.
  beta-D-Glucose <=> beta-D-Glucose 6-phosphate. ATP + beta-D-Glucose <=> ADP + beta-D-Glucose 6-phosphate (R01600, EC 2.7.1.2). Catalysed by glucokinase: CbC4_1285.
  alpha-D-Glucose <=> alpha-D-Glucose 6-phosphate. ATP + alpha-D-Glucose <=> ADP + alpha-D-Glucose 6-phosphate (R01786, EC 2.7.1.2). Catalysed by glucokinase: CbC4_1285.
  D-Glucose 1-phosphate <=> alpha-D-Glucose 6-phosphate (R00959, EC 5.4.2.2). Catalysed by phosphoglucomutase: CbC4_0355, CbC4_0988.
  Butanal <=> Butanoyl-CoA. Butanal + CoA + NAD+ <=> Butanoyl-CoA + NADH + H+ (R01172, EC 1.2.1.10). Catalysed by acetaldehyde dehydrogenase (acetylating): CbC4_1726.
  Butanoyl-CoA <=> Crotonoyl-CoA. Butanoyl-CoA + FAD <=> FADH2 + Crotonoyl-CoA (R01175, EC 1.3.8.1). Catalysed by butyryl-CoA dehydrogenase: CbC4_1602, CbC4_2220.
  myo-Inositol <=> 2,4,6/3,5-Pentahydroxycyclohexanone. myo-Inositol + NAD+ <=> 2,4,6/3,5-Pentahydroxycyclohexanone + NADH + H+ (R01183, EC 1.1.1.18). Catalysed by myo-inositol 2-dehydrogenase / D-chiro-inositol 1-dehydrogenase: CbC4_1946, CbC4_1948.
  2,4,6/3,5-Pentahydroxycyclohexanone <=> 3D-3,5/4-Trihydroxycyclohexane-1,2-dione. 2,4,6/3,5-Pentahydroxycyclohexanone <=> 3D-3,5/4-Trihydroxycyclohexane-1,2-dione + H2O (R02782, EC 4.2.1.44). Catalysed by inosose dehydratase: CbC4_1947.
  3D-3,5/4-Trihydroxycyclohexane-1,2-dione <=> 5-Deoxy-D-glucuronate. 3D-3,5/4-Trihydroxycyclohexane-1,2-dione + H2O <=> 5-Deoxy-D-glucuronate (R08603, EC 3.7.1.22). Catalysed by 3D-(3,5/4)-trihydroxycyclohexane-1,2-dione acylhydrolase (decyclizing): CbC4_1949.
  5-Deoxy-D-glucuronate <=> 2-Deoxy-5-keto-D-gluconic acid (R08503, EC 5.3.1.30). Catalysed by 5-deoxy-glucuronate isomerase: CbC4_1950.
  2-Deoxy-5-keto-D-gluconic acid <=> 2-Deoxy-5-keto-D-gluconic acid 6-phosphate. 2-Deoxy-5-keto-D-gluconic acid + ATP <=> 2-Deoxy-5-keto-D-gluconic acid 6-phosphate + ADP (R05661, EC 2.7.1.92). Catalysed by 5-dehydro-2-deoxygluconokinase: CbC4_1951.
  L-Homoserine <=> O-Phospho-L-homoserine. ATP + L-Homoserine <=> ADP + O-Phospho-L-homoserine (R01771, EC 2.7.1.39). Catalysed by homoserine kinase: thrB (CbC4_2432).
  O-Phospho-L-homoserine <=> L-Threonine. O-Phospho-L-homoserine + H2O <=> L-Threonine + Orthophosphate (R01466, EC 4.2.3.1). Catalysed by threonine synthase: CbC4_0029.
  L-Homoserine <=> L-Aspartate 4-semialdehyde. L-Homoserine + NAD+ <=> L-Aspartate 4-semialdehyde + NADH + H+ (R01773, EC 1.1.1.3). Catalysed by homoserine dehydrogenase: CbC4_0028.
  L-Homoserine <=> L-Aspartate 4-semialdehyde. L-Homoserine + NADP+ <=> L-Aspartate 4-semialdehyde + NADPH + H+ (R01775, EC 1.1.1.3). Catalysed by homoserine dehydrogenase: CbC4_0028.
  L-Homoserine <=> O-Succinyl-L-homoserine. Succinyl-CoA + L-Homoserine <=> CoA + O-Succinyl-L-homoserine (R01777, EC 2.3.1.46). Catalysed by homoserine O-succinyltransferase/O-acetyltransferase: metA (CbC4_0329).
  (S)-Lactate <=> Pyruvate. (S)-Lactate + NAD+ <=> Pyruvate + NADH + H+ (R00703, EC 1.1.1.27). Catalysed by L-lactate dehydrogenase: ldh (CbC4_0597), CbC4_1986.
  N-Succinyl-LL-2,6-diaminoheptanedioate <=> LL-2,6-Diaminoheptanedioate. N-Succinyl-LL-2,6-diaminoheptanedioate + H2O <=> Succinate + LL-2,6-Diaminoheptanedioate (R02734, EC 3.5.1.18). Catalysed by succinyl-diaminopimelate desuccinylase: CbC4_0192.
  LL-2,6-Diaminoheptanedioate <=> meso-2,6-Diaminoheptanedioate (R02735, EC 5.1.1.7). Catalysed by diaminopimelate epimerase: dapF (CbC4_1182).
  meso-2,6-Diaminoheptanedioate <=> L-Lysine. meso-2,6-Diaminoheptanedioate <=> L-Lysine + CO2 (R00451, EC 4.1.1.20). Catalysed by diaminopimelate decarboxylase: lysA (CbC4_0518).
  Lactoyl-CoA <=> Propenoyl-CoA. Lactoyl-CoA <=> Propenoyl-CoA + H2O (R02963, EC 4.2.1.54). Catalysed by lactoyl-CoA dehydratase subunit alpha: CbC4_1683; lactoyl-CoA dehydratase subunit beta: CbC4_1682.
  Butanal <=> 1-Butanol. Butanal + NADH + H+ <=> 1-Butanol + NAD+ (R03544, EC 1.1.1.-). Catalysed by butanol dehydrogenase: CbC4_0698.
  Butanal <=> 1-Butanol. Butanal + NADPH + H+ <=> 1-Butanol + NADP+ (R03545, EC 1.1.1.-). Catalysed by butanol dehydrogenase: CbC4_0698.
  D-Allose 6-phosphate <=> D-Allulose 6-phosphate (R09030, EC 5.3.1.6). Catalysed by ribose 5-phosphate isomerase B: rpiB.
  2,3,4,5-Tetrahydrodipicolinate <=> (2S,4S)-4-Hydroxy-2,3,4,5-tetrahydrodipicolinate. 2,3,4,5-Tetrahydrodipicolinate + NAD+ + H2O <=> (2S,4S)-4-Hydroxy-2,3,4,5-tetrahydrodipicolinate + NADH + H+ (R04198, EC 1.17.1.8). Catalysed by 4-hydroxy-tetrahydrodipicolinate reductase: dapB (CbC4_0931).
  2,3,4,5-Tetrahydrodipicolinate <=> (2S,4S)-4-Hydroxy-2,3,4,5-tetrahydrodipicolinate. 2,3,4,5-Tetrahydrodipicolinate + NADP+ + H2O <=> (2S,4S)-4-Hydroxy-2,3,4,5-tetrahydrodipicolinate + NADPH + H+ (R04199, EC 1.17.1.8). Catalysed by 4-hydroxy-tetrahydrodipicolinate reductase: dapB.
  2,3,4,5-Tetrahydrodipicolinate <=> N-Succinyl-2-L-amino-6-oxoheptanedioate. Succinyl-CoA + 2,3,4,5-Tetrahydrodipicolinate + H2O <=> CoA + N-Succinyl-2-L-amino-6-oxoheptanedioate (R04365, EC 2.3.1.117). Catalysed by 2,3,4,5-tetrahydropyridine-2,6-dicarboxylate N-succinyltransferase: CbC4_0923.
  Phenylpropanoate <=> trans-Cinnamate. Phenylpropanoate + NAD+ <=> trans-Cinnamate + NADH + H+ (R02252, EC 1.3.1.31). Catalysed by 2-enoate reductase: CbC4_1717.
  Lactoyl-CoA <=> (S)-Lactate. Lactoyl-CoA + Acetate <=> (S)-Lactate + Acetyl-CoA (R05508, EC 2.8.3.1). Catalysed by propionate CoA-transferase: CbC4_1686, CbC4_2162.
  3-Hydroxy-5-oxohexanoate <=> 3-Hydroxy-5-oxohexanoyl-CoA. 3-Hydroxy-5-oxohexanoate + Acetyl-CoA <=> 3-Hydroxy-5-oxohexanoyl-CoA + Acetate (R07832, EC 2.8.3.8). Catalysed by acetate CoA/acetoacetate CoA-transferase alpha subunit: CbC4_2026; acetate CoA/acetoacetate CoA-transferase beta subunit: CbC4_2025.
  2,4-Diamino-6-nitrotoluene <=> 2,4-Diamino-6-hydroxylaminotoluene (R08034, EC 1.2.7.4). Catalysed by anaerobic carbon-monoxide dehydrogenase catalytic subunit: cooS.
  1D-chiro-Inositol <=> 1-Keto-D-chiro-inositol. 1D-chiro-Inositol + NAD+ <=> 1-Keto-D-chiro-inositol + NADH + H+ (R09951, EC 1.1.1.369). Catalysed by myo-inositol 2-dehydrogenase / D-chiro-inositol 1-dehydrogenase: CbC4_1946, CbC4_1948.

## Other genes on the map
  CbC4_0767: 4-deoxy-L-threo-5-hexosulose-uronate ketol-isomerase [K01815; EC 5.3.1.17]

Name of this pathway: Microbial metabolism in diverse environments - Clostridium botulinum BKT015925
KEGG pathway cbn01120
Class: Pathway map

## Modules complete in this genome
  Pentose phosphate pathway, non-oxidative phase, fructose-6P => ribose-5P (M00007)
  Phosphate acetyltransferase-acetate kinase pathway, acetyl-CoA => acetate (M00579)
